One subsystem of Plasmodium vivax Sal-1_GCF_000002415.2.faa (wupeng1998/PEAR), a genome-scale metabolic model of Plasmodium vivax: 3 reactions.
The model file names no subsystems; reactions are grouped by the subsystem or pathway that their identifiers have in BiGG, VMH, KEGG or MetaCyc, so a group may be only a fragment of its pathway.

reaction | equation | compartment | EC | gene rule | PMID
Phosphoribosylamine---glycine ligase | ATP + Glycine + 5-Phospho-beta-D-ribosylamine <-> ADP + N1-(5-Phospho-D-ribosyl)glycinamide + H+ + Phosphate | cytosol | 6.3.4.13 | - | -
Phosphoribosylformylglycinamidine cyclo-ligase | ATP + 2-(Formamido)-N1-(5-phospho-D-ribosyl)acetamidine -> ADP + 5-amino-1-(5-phospho-D-ribosyl)imidazole + Phosphate + H+ | cytosol | 6.3.3.1 | - | -
Phosphoribosylaminoimidazole carboxylase  ATP dependent | 5-amino-1-(5-phospho-D-ribosyl)imidazole + ATP + CO2 + H2O -> 5-amino-1-(5-phospho-D-ribosyl)imidazole-4-carboxylate + ADP + 2 H+ + Phosphate | cytosol | - | - | -

Subsystem: Purine metabolism (De novo)